output_orthofinder_from_UTI89 (PaulineGHG/aucomana): enterobactin biosynthesis
Organism: an organism or community that the file does not name
8 reactions and 6 genes.

1. enterobactin synthetase component F
   ATP + 2,3-dihydroxybenzoate + H+ → (2,3-dihydroxybenzoyl)adenylate + diphosphate  (cytosol)
   Genes: (LF82_0564) or (LF82_0568) or (LF82_0567)

2. enterobactin synthetase component F
   (2,3-dihydroxybenzoyl)adenylate + a holo-[EntB aryl-carrier protein] → a 2,3-dihydroxybenzoyl-[EntB aryl-carrier protein] + AMP + H+  (cytosol)
   Genes: (LF82_0564) or (LF82_0568) or (LF82_0567)

3. enterobactin synthetase component F
   a 2,3-dihydroxybenzoyl-[EntB aryl-carrier protein] + a seryl-[EntF L-seryl-carrier protein] → a holo-[EntB aryl-carrier protein] + an N-(2,3-dihydroxybenzoyl)-seryl-[EntF L-seryl-carrier protein] + H+  (cytosol)
   Genes: (LF82_0564) or (LF82_0568) or (LF82_0567)

4. enterobactin synthetase component F
   3 an N-(2,3-dihydroxybenzoyl)-seryl-[EntF L-seryl-carrier protein] → enterobactin + 3 a holo-[EntF L-seryl-carrier protein]  (cytosol)
   Genes: (LF82_0564) or (LF82_0568) or (LF82_0567)

5. enterobactin synthetase component F
   a holo-[EntF L-seryl-carrier protein] + (L-seryl)adenylate → a seryl-[EntF L-seryl-carrier protein] + AMP + H+  (cytosol)
   Genes: (LF82_0564) or (LF82_0568) or (LF82_0567)

6. holo-[acyl-carrier protein] synthase
   an apo-[EntB aryl-carrier protein] + CoA → a holo-[EntB aryl-carrier protein] + adenosine 3',5'-bisphosphate + H+  (cytosol)
   Genes: (LF82_0023) or (LF82_0022) or (LF82_0566)

7. enterobactin synthetase component F
   L-serine + ATP + H+ → (L-seryl)adenylate + diphosphate  (cytosol)
   Genes: (LF82_0564) or (LF82_0568) or (LF82_0567)

8. holo-[acyl-carrier protein] synthase
   an apo-[EntF L-seryl-carrier protein] + CoA → a holo-[EntF L-seryl-carrier protein] + adenosine 3',5'-bisphosphate + H+  (cytosol)
   Genes: (LF82_0023) or (LF82_0022) or (LF82_0566)

Genes: LF82_0564, LF82_0568, LF82_0567, LF82_0023, LF82_0022, LF82_0566